Pseudomonas_aeruginosa_M74707_SEED_model (liaochen1988/Source_code_for_Pseudomonas_Metabolomics_Paper): Synthesis and degradation of ketone bodies
Organism: Pseudomonas aeruginosa
3 reactions and 4 genes.
The model file names no subsystems; reactions are grouped by the subsystem or pathway that their identifiers have in BiGG, VMH, KEGG or MetaCyc, so a group may be only a fragment of its pathway.

1. 3 Hydroxybutanoate NAD oxidoreductase (rxn00992_c0), EC 1.1.1.30
   NAD + (R)-3-Hydroxybutanoate <-> NADH + H+ + Acetoacetate  (cytosol_0)
   Genes: fig|287.6625.peg.3136

2. succinyl CoA acetoacetate CoA transferase (rxn00290_c0), EC 2.8.3.5
   Succinyl-CoA + Acetoacetate <-> Succinate + Acetoacetyl-CoA  (cytosol_0)
   Genes: fig|287.6625.peg.3139 or fig|287.6625.peg.3140

3. S 3 hydroxy 3 methylglutaryl CoA acetoacetate lyase acetyl CoA forming (rxn00991_c0), EC 4.1.3.4
   HMG-CoA <-> Acetyl-CoA + Acetoacetate  (cytosol_0)
   Genes: fig|287.6625.peg.3128

Genes: fig|287.6625.peg.3139, fig|287.6625.peg.3140, fig|287.6625.peg.3136, fig|287.6625.peg.3128